Pathway: Microbial metabolism in diverse environments - Mycolicibacterium vaccae (part 3 of 3)
KEGG pathway mvq01120
Organism: Mycolicibacterium vaccae (Prokaryotes > Bacteria > Actinomycetota > Mycolicibacterium)
Projected from a reference pathway through KEGG orthologs, so not all of it need apply to this organism.

Further reactions:
* Links 3-Hydroxy-5,9,17-trioxo-4,5:9,10-disecoandrosta-1(10),2-dien-4-oate and 3-[(3aS,4S,7aS)-7a-Methyl-1,5-dioxo-octahydro-1H-inden-4-yl]propanoate. 3-Hydroxy-5,9,17-trioxo-4,5:9,10-disecoandrosta-1(10),2-dien-4-oate + H2O <=> 3-[(3aS,4S,7aS)-7a-Methyl-1,5-dioxo-octahydro-1H-inden-4-yl]propanoate + (2Z,4Z)-2-Hydroxyhexa-2,4-dienoate (R09883, EC 3.7.1.17). Catalysed by 4,5:9,10-diseco-3-hydroxy-5,9,17-trioxoandrosta-1(10),2-diene-4-oate hydrolase: MYVA_5217.
* 3-[(3aS,4S,7aS)-7a-Methyl-1,5-dioxo-octahydro-1H-inden-4-yl]propanoate <=> 3-[(3aS,4S,7aS)-7a-Methyl-1,5-dioxo-octahydro-1H-inden-4-yl]propanoyl-CoA. ATP + 3-[(3aS,4S,7aS)-7a-Methyl-1,5-dioxo-octahydro-1H-inden-4-yl]propanoate + CoA <=> AMP + Diphosphate + 3-[(3aS,4S,7aS)-7a-Methyl-1,5-dioxo-octahydro-1H-inden-4-yl]propanoyl-CoA (R10769, EC 6.2.1.41). Catalysed by HIP---CoA ligase: MYVA_3927, MYVA_5196.
* 3-[(3aS,4S,7aS)-7a-Methyl-1,5-dioxo-octahydro-1H-inden-4-yl]propanoyl-CoA <=> 3-[(3aS,4S,5R,7aS)-5-Hydroxy-7a-methyl-1-oxooctahydro-1H-inden-4-yl]propanoyl-CoA (R13475, EC 1.1.-.-). Catalysed by hydroxylacyl dehydrogenase: MYVA_5194.
* L-Rhamnose <=> L-Rhamnulose (R02437, EC 5.3.1.14). Catalysed by L-rhamnose isomerase / sugar isomerase: rhaI (MYVA_0916).
* L-Rhamnulose <=> L-Rhamnulose 1-phosphate. ATP + L-Rhamnulose <=> ADP + L-Rhamnulose 1-phosphate (R03014, EC 2.7.1.5). Catalysed by rhamnulokinase: rhaB (MYVA_0914).
* (S)-Lactate <=> Pyruvate. (S)-Lactate + NAD+ <=> Pyruvate + NADH + H+ (R00703, EC 1.1.1.27). Catalysed by L-lactate dehydrogenase: MYVA_0415.
* (4R,7R)-4-Isopropenyl-7-methyl-2-oxo-oxepanone <=> (3R)-6-Hydroxy-3-isopropenyl-heptanoate. (4R,7R)-4-Isopropenyl-7-methyl-2-oxo-oxepanone + H2O <=> (3R)-6-Hydroxy-3-isopropenyl-heptanoate (R06390, EC 3.1.1.83). Catalysed by epsilon-lactone hydrolase: MYVA_1608, MYVA_4965, MYVA_4988.
* Trimethylamine N-oxide <=> Dimethylamine. Trimethylamine N-oxide <=> Dimethylamine + Formaldehyde (R02512, EC 4.1.2.32). Catalysed by trimethylamine-oxide aldolase: MYVA_1578.
* Cyclohexanone <=> epsilon-Caprolactone. Cyclohexanone + Oxygen + NADPH + H+ <=> epsilon-Caprolactone + NADP+ + H2O (R02231, EC 1.14.13.22). Catalysed by cyclohexanone monooxygenase: MYVA_2161, MYVA_4779.
* epsilon-Caprolactone <=> 6-Hydroxyhexanoic acid. epsilon-Caprolactone + H2O <=> 6-Hydroxyhexanoic acid (R03751, EC 3.1.1.83). Catalysed by epsilon-lactone hydrolase: MYVA_1608, MYVA_4965, MYVA_4988.
* 4-Hydroxyphenylacetate <=> 3,4-Dihydroxyphenylacetate. 4-Hydroxyphenylacetate + Oxygen + NADH + H+ <=> 3,4-Dihydroxyphenylacetate + NAD+ + H2O (R02698, EC 1.14.14.9). Catalysed by 4-hydroxyphenylacetate 3-monooxygenase: MYVA_2937.
* N-Succinyl-LL-2,6-diaminoheptanedioate <=> LL-2,6-Diaminoheptanedioate. N-Succinyl-LL-2,6-diaminoheptanedioate + H2O <=> Succinate + LL-2,6-Diaminoheptanedioate (R02734, EC 3.5.1.18). Catalysed by succinyl-diaminopimelate desuccinylase: MYVA_4292.
* LL-2,6-Diaminoheptanedioate <=> meso-2,6-Diaminoheptanedioate (R02735, EC 5.1.1.7). Catalysed by diaminopimelate epimerase: dapF (MYVA_2310).
* meso-2,6-Diaminoheptanedioate <=> L-Lysine. meso-2,6-Diaminoheptanedioate <=> L-Lysine + CO2 (R00451, EC 4.1.1.20). Catalysed by diaminopimelate decarboxylase: MYVA_4164, MYVA_4871.
* D-Fructose <=> D-Fructose 1-phosphate. Protein N(pi)-phospho-L-histidine + D-Fructose <=> Protein histidine + D-Fructose 1-phosphate (R03232, EC 2.7.1.202). Catalysed by fructose PTS system EIIBC or EIIC component: MYVA_0091.
* 2-Hydroxycyclohexan-1-one <=> 1-Oxa-2-oxo-3-hydroxycycloheptane. NADPH + 2-Hydroxycyclohexan-1-one + H+ + Oxygen <=> NADP+ + 1-Oxa-2-oxo-3-hydroxycycloheptane + H2O (R06622, EC 1.14.13.22). Catalysed by cyclohexanone monooxygenase: MYVA_2161, MYVA_4779.
* 2-Carboxy-2,5-dihydro-5-oxofuran-2-acetate <=> 3-Carboxy-cis,cis-muconate (R03307, EC 5.5.1.2). Catalysed by 3-carboxy-cis,cis-muconate cycloisomerase: pcaB (MYVA_1527).
* 2-Carboxy-2,5-dihydro-5-oxofuran-2-acetate <=> 2-Oxo-2,3-dihydrofuran-5-acetate. 2-Carboxy-2,5-dihydro-5-oxofuran-2-acetate <=> 2-Oxo-2,3-dihydrofuran-5-acetate + CO2 (R03470, EC 4.1.1.44). Catalysed by 4-carboxymuconolactone decarboxylase: MYVA_0313, pcaC (MYVA_1526), MYVA_3306, MYVA_3980, MYVA_4131, MYVA_4643, MYVA_5036.
* D-Allose 6-phosphate <=> D-Allulose 6-phosphate (R09030, EC 5.3.1.6). Catalysed by ribose 5-phosphate isomerase B: MYVA_3226, rpiB.
* 3-Hydroxy-3-(4-methylpent-3-en-1-yl)glutaryl-CoA <=> 7-Methyl-3-oxo-6-octenoyl-CoA. 3-Hydroxy-3-(4-methylpent-3-en-1-yl)glutaryl-CoA <=> 7-Methyl-3-oxo-6-octenoyl-CoA + Acetate (R08090, EC 4.1.3.4). Catalysed by hydroxymethylglutaryl-CoA lyase: MYVA_1731.
* 7-Methyl-3-oxo-6-octenoyl-CoA <=> 5-Methylhex-4-enoyl-CoA + Acetyl-CoA. 7-Methyl-3-oxo-6-octenoyl-CoA + CoA <=> 5-Methylhex-4-enoyl-CoA + Acetyl-CoA (R08091, EC 2.3.1.16). Catalysed by acetyl-CoA acyltransferase: MYVA_1887, MYVA_2524, MYVA_4008, MYVA_4367, ltp2.
* (2E)-5-Methylhexa-2,4-dienoyl-CoA <=> 3-Hydroxy-5-methylhex-4-enoyl-CoA. (2E)-5-Methylhexa-2,4-dienoyl-CoA + H2O <=> 3-Hydroxy-5-methylhex-4-enoyl-CoA (R08093, EC 4.2.1.17). Catalysed by enoyl-CoA hydratase: echA17, echA12, MYVA_3881, MYVA_4511; 3-hydroxyacyl-CoA dehydrogenase / enoyl-CoA hydratase / 3-hydroxybutyryl-CoA epimerase: MYVA_4894, MYVA_4984.
* 3-Hydroxy-5-methylhex-4-enoyl-CoA <=> 5-Methyl-3-oxo-4-hexenoyl-CoA. 3-Hydroxy-5-methylhex-4-enoyl-CoA + NAD+ <=> 5-Methyl-3-oxo-4-hexenoyl-CoA + NADH + H+ (R08094, EC 1.1.1.35). Catalysed by 3-hydroxyacyl-CoA dehydrogenase / enoyl-CoA hydratase / 3-hydroxybutyryl-CoA epimerase: MYVA_4894, MYVA_4984.
* 5-Methyl-3-oxo-4-hexenoyl-CoA <=> 3-Methylcrotonyl-CoA. 5-Methyl-3-oxo-4-hexenoyl-CoA + CoA <=> 3-Methylcrotonyl-CoA + Acetyl-CoA (R08095, EC 2.3.1.16). Catalysed by acetyl-CoA acyltransferase: MYVA_1887, MYVA_2524, MYVA_4008, MYVA_4367, ltp2.
* 4-Hydroxyphenylglyoxylate <=> 4-Hydroxybenzaldehyde. 4-Hydroxyphenylglyoxylate <=> 4-Hydroxybenzaldehyde + CO2 (R02672, EC 4.1.1.7). Catalysed by benzoylformate decarboxylase: mdlC (MYVA_4731).
* O-Phospho-L-serine <=> 3-Phosphonooxypyruvate. O-Phospho-L-serine + 2-Oxoglutarate <=> 3-Phosphonooxypyruvate + L-Glutamate (R04173, EC 2.6.1.52). Catalysed by phosphoserine aminotransferase: serC (MYVA_4841).
* 2,3,4,5-Tetrahydrodipicolinate <=> (2S,4S)-4-Hydroxy-2,3,4,5-tetrahydrodipicolinate. 2,3,4,5-Tetrahydrodipicolinate + NAD+ + H2O <=> (2S,4S)-4-Hydroxy-2,3,4,5-tetrahydrodipicolinate + NADH + H+ (R04198, EC 1.17.1.8). Catalysed by 4-hydroxy-tetrahydrodipicolinate reductase: MYVA_2251, MYVA_3601.
* 2,3,4,5-Tetrahydrodipicolinate <=> (2S,4S)-4-Hydroxy-2,3,4,5-tetrahydrodipicolinate. 2,3,4,5-Tetrahydrodipicolinate + NADP+ + H2O <=> (2S,4S)-4-Hydroxy-2,3,4,5-tetrahydrodipicolinate + NADPH + H+ (R04199, EC 1.17.1.8). Catalysed by 4-hydroxy-tetrahydrodipicolinate reductase: MYVA_2251, MYVA_3601.
* Protoanemonin <=> cis-Acetylacrylate. Protoanemonin + H2O <=> cis-Acetylacrylate (R05510, EC 3.1.1.45). Catalysed by carboxymethylenebutenolidase: MYVA_2256, MYVA_3039.
* 2,3,4,5-Tetrahydrodipicolinate <=> N-Succinyl-2-L-amino-6-oxoheptanedioate. Succinyl-CoA + 2,3,4,5-Tetrahydrodipicolinate + H2O <=> CoA + N-Succinyl-2-L-amino-6-oxoheptanedioate (R04365, EC 2.3.1.117). Catalysed by 2,3,4,5-tetrahydropyridine-2,6-dicarboxylate N-succinyltransferase: MYVA_4293.
* N-Succinyl-LL-2,6-diaminoheptanedioate <=> N-Succinyl-2-L-amino-6-oxoheptanedioate. N-Succinyl-LL-2,6-diaminoheptanedioate + 2-Oxoglutarate <=> N-Succinyl-2-L-amino-6-oxoheptanedioate + L-Glutamate (R04475, EC 2.6.1.17). Catalysed by acetylornithine/N-succinyldiaminopimelate aminotransferase: argD (MYVA_2793); N-succinyldiaminopimelate aminotransferase: MYVA_4915.
* cis-4-Carboxymethylenebut-2-en-4-olide <=> 2-Maleylacetate. cis-4-Carboxymethylenebut-2-en-4-olide + H2O <=> 2-Maleylacetate (R03893, EC 3.1.1.45). Catalysed by carboxymethylenebutenolidase: MYVA_2256, MYVA_3039.
* Chloroacetaldehyde <=> Chloroacetic acid. Chloroacetaldehyde + NAD+ + H2O <=> Chloroacetic acid + NADH + H+ (R05286, EC 1.2.1.3). Catalysed by aldehyde dehydrogenase (NAD+): MYVA_0102, MYVA_0249, MYVA_0314, MYVA_1655, MYVA_1795, MYVA_1905, aldA_2, MYVA_2144, aldA1, aldA2, MYVA_3950, MYVA_4771, MYVA_5039.
* Chloroacetic acid <=> Glycolate. Chloroacetic acid + H2O <=> Glycolate + Hydrochloric acid (R05287, EC 3.8.1.2). Catalysed by 2-haloacid dehalogenase: MYVA_0105.
* trans-3-Chloro-2-propene-1-ol <=> trans-3-Chloroallyl aldehyde. trans-3-Chloro-2-propene-1-ol + NAD+ <=> trans-3-Chloroallyl aldehyde + NADH + H+ (R05233, EC 1.1.1.1). Catalysed by alcohol dehydrogenase: MYVA_0506; S-(hydroxymethyl)glutathione dehydrogenase / alcohol dehydrogenase: MYVA_5046; alcohol dehydrogenase, propanol-preferring: adhX, adhA, adh2.
* trans-3-Chloroallyl aldehyde <=> trans-3-Chloroacrylic acid. trans-3-Chloroallyl aldehyde + H2O <=> trans-3-Chloroacrylic acid + 2 H+ (R05237, EC 1.2.1.3). Catalysed by aldehyde dehydrogenase (NAD+): MYVA_0102, MYVA_0249, MYVA_0314, MYVA_1655, MYVA_1795, MYVA_1905, aldA_2, MYVA_2144, aldA1, aldA2, MYVA_3950, MYVA_4771, MYVA_5039.
* cis-3-Chloro-2-propene-1-ol <=> cis-3-Chloroallyl aldehyde. cis-3-Chloro-2-propene-1-ol + NAD+ <=> cis-3-Chloroallyl aldehyde + NADH + H+ (R05234, EC 1.1.1.1). Catalysed by alcohol dehydrogenase: MYVA_0506; S-(hydroxymethyl)glutathione dehydrogenase / alcohol dehydrogenase: MYVA_5046; alcohol dehydrogenase, propanol-preferring: adhX, adhA, adh2.
* cis-3-Chloroallyl aldehyde <=> cis-3-Chloroacrylic acid. cis-3-Chloroallyl aldehyde + H2O <=> cis-3-Chloroacrylic acid + 2 H+ (R05238, EC 1.2.1.3). Catalysed by aldehyde dehydrogenase (NAD+): MYVA_0102, MYVA_0249, MYVA_0314, MYVA_1655, MYVA_1795, MYVA_1905, aldA_2, MYVA_2144, aldA1, aldA2, MYVA_3950, MYVA_4771, MYVA_5039.
* Hydroxylaminobenzene <=> 2-Aminophenol. 2-Aminophenol <=> Hydroxylaminobenzene (R05383, EC 5.4.4.1). Catalysed by (hydroxyamino)benzene mutase: hab (MYVA_4398).
* Benzoylacetyl-CoA <=> Benzoyl-CoA. Benzoylacetyl-CoA + CoA <=> Benzoyl-CoA + Acetyl-CoA (R05506, EC 2.3.1.16). Catalysed by acetyl-CoA acyltransferase: MYVA_1887, MYVA_2524, MYVA_4008, MYVA_4367, ltp2.
* 3-(2,3-Dihydroxyphenyl)propanoate <=> 2-Hydroxy-6-oxonona-2,4-diene-1,9-dioate. 3-(2,3-Dihydroxyphenyl)propanoate + Oxygen <=> 2-Hydroxy-6-oxonona-2,4-diene-1,9-dioate (R04376, EC 1.13.11.16). Catalysed by 2,3-dihydroxyphenylpropionate 1,2-dioxygenase: mhpB, pydA.
* 3-(3-Hydroxyphenyl)propanoic acid <=> 3-(2,3-Dihydroxyphenyl)propanoate. 3-(3-Hydroxyphenyl)propanoic acid + Oxygen + NADH + H+ <=> 3-(2,3-Dihydroxyphenyl)propanoate + H2O + NAD+ (R06786, EC 1.14.13.127). Catalysed by 3-(3-hydroxy-phenyl)propionate hydroxylase: mhpA.
* Phenylpropanoate <=> cis-3-(Carboxy-ethyl)-3,5-cyclo-hexadiene-1,2-diol. Phenylpropanoate + Oxygen + NADH + H+ <=> cis-3-(Carboxy-ethyl)-3,5-cyclo-hexadiene-1,2-diol + NAD+ (R06782, EC 1.14.12.19). Catalysed by 3-phenylpropionate/trans-cinnamate dioxygenase ferredoxin reductase component: MYVA_1023, MYVA_1135; 3-phenylpropionate/trans-cinnamate dioxygenase ferredoxin component: MYVA_1137.
* 4-Chlorocatechol <=> 3-Chloro-cis,cis-muconate. 4-Chlorocatechol + Oxygen <=> 3-Chloro-cis,cis-muconate (R04258, EC 1.13.11.1). Catalysed by catechol 1,2-dioxygenase: MYVA_5332.
* cis-2-Chloro-4-carboxymethylenebut-2-en-1,4-olide <=> 2-Chloromaleylacetate. cis-2-Chloro-4-carboxymethylenebut-2-en-1,4-olide + H2O <=> 2-Chloromaleylacetate (R05511, EC 3.1.1.45). Catalysed by carboxymethylenebutenolidase: MYVA_2256, MYVA_3039.
* trans-4-Carboxymethylenebut-2-en-4-olide <=> 2-Maleylacetate. trans-4-Carboxymethylenebut-2-en-4-olide + H2O <=> 2-Maleylacetate (R06838, EC 3.1.1.45). Catalysed by carboxymethylenebutenolidase: MYVA_2256, MYVA_3039.
* Urea-1-carboxylate <=> CO2. Urea-1-carboxylate + H2O <=> 2 CO2 + 2 Ammonia (R00005, EC 3.5.1.54). Catalysed by allophanate hydrolase: atzF (MYVA_0190).
* Trimethylamine N-oxide <=> Trimethylamine. Trimethylamine + NADPH + H+ + Oxygen <=> Trimethylamine N-oxide + NADP+ + H2O (R05623, EC 1.14.13.148). Catalysed by trimethylamine monooxygenase: MYVA_1579.
* (4S,7R)-4-Isopropenyl-7-methyl-2-oxo-oxepanone <=> (3S)-6-Hydroxy-3-isopropenyl-heptanoate. (4S,7R)-4-Isopropenyl-7-methyl-2-oxo-oxepanone + H2O <=> (3S)-6-Hydroxy-3-isopropenyl-heptanoate (R06392, EC 3.1.1.83). Catalysed by epsilon-lactone hydrolase: MYVA_1608, MYVA_4965, MYVA_4988.
* (R)-Limonene <=> Limonene-1,2-epoxide. (R)-Limonene + NADH + Oxygen + H+ <=> Limonene-1,2-epoxide + NAD+ + H2O (R06398, EC 1.14.13.107). Catalysed by limonene 1,2-monooxygenase: MYVA_1767.
* Limonene-1,2-epoxide <=> Limonene-1,2-diol. Limonene-1,2-epoxide + H2O <=> Limonene-1,2-diol (R05784, EC 3.3.2.8). Catalysed by limonene-1,2-epoxide hydrolase: MYVA_2274, MYVA_4389.
* 2,5-Dichloro-carboxymethylenebut-2-en-4-olide <=> 2,5-Dichloro-4-oxohex-2-enedioate. 2,5-Dichloro-carboxymethylenebut-2-en-4-olide + H2O <=> 2,5-Dichloro-4-oxohex-2-enedioate (R06835, EC 3.1.1.45). Catalysed by carboxymethylenebutenolidase: MYVA_2256, MYVA_3039.
* 4'-Hydroxyacetophenone <=> 4-Hydroxyphenyl acetate. 4'-Hydroxyacetophenone + NADPH + H+ + Oxygen <=> 4-Hydroxyphenyl acetate + NADP+ + H2O (R06892, EC 1.14.13.84). Catalysed by 4-hydroxyacetophenone monooxygenase: MYVA_1697, MYVA_4982.
* 1-Hydroxymethylnaphthalene <=> 1-Naphthaldehyde. 1-Hydroxymethylnaphthalene + NAD+ <=> 1-Naphthaldehyde + NADH + H+ (R06917, EC 1.1.1.1). Catalysed by alcohol dehydrogenase: MYVA_0506; S-(hydroxymethyl)glutathione dehydrogenase / alcohol dehydrogenase: MYVA_5046; alcohol dehydrogenase, propanol-preferring: adhX, adhA, adh2.
* (2-Naphthyl)methanol <=> 2-Naphthaldehyde. (2-Naphthyl)methanol + NAD+ <=> 2-Naphthaldehyde + NADH + H+ (R06927, EC 1.1.1.1). Catalysed by alcohol dehydrogenase: MYVA_0506; S-(hydroxymethyl)glutathione dehydrogenase / alcohol dehydrogenase: MYVA_5046; alcohol dehydrogenase, propanol-preferring: adhX, adhA, adh2.
* 2-Phenylacetamide <=> Phenylacetic acid. 2-Phenylacetamide + H2O <=> Phenylacetic acid + Ammonia (R02540, EC 3.5.1.4). Catalysed by amidase: gatA1, MYVA_0904, MYVA_2132, MYVA_3387, MYVA_3648, amdA, nylA, MYVA_5751.
* Phenylacetonitrile <=> Phenylacetic acid. Phenylacetonitrile + 2 H2O <=> Phenylacetic acid + Ammonia (R07855, EC 3.5.5.1). Catalysed by nitrilase: MYVA_2107.
* alpha-Oxo-benzeneacetic acid <=> Benzaldehyde. alpha-Oxo-benzeneacetic acid <=> Benzaldehyde + CO2 (R01764, EC 4.1.1.7). Catalysed by benzoylformate decarboxylase: mdlC.
* Thiobenzamide <=> Thiobenzamide S-oxide. Thiobenzamide + Oxygen + NADPH + H+ <=> Thiobenzamide S-oxide + NADP+ + H2O (R07836, EC 1.14.13.-). Catalysed by monooxygenase: MYVA_5613.
* Thiobenzamide S-oxide <=> Thiobenzamide S,S-dioxide. Thiobenzamide S-oxide + NADPH + H+ + Oxygen <=> Thiobenzamide S,S-dioxide + NADP+ + H2O (R07837, EC 1.14.13.-). Catalysed by monooxygenase: MYVA_5613.
* Benzonitrile <=> Benzoate. Benzonitrile + 2 H2O <=> Benzoate + Ammonia (R05591, EC 3.5.5.1). Catalysed by nitrilase: MYVA_2107.
* Benzamide <=> Benzoate. Benzamide + H2O <=> Benzoate + Ammonia (R05590, EC 3.5.1.4). Catalysed by amidase: gatA1, MYVA_0904, MYVA_2132, MYVA_3387, MYVA_3648, amdA, nylA, MYVA_5751.
* Trinitrotoluene <=> 4-Hydroxylamino-2,6-dinitrotoluene. Trinitrotoluene + 2 NADPH + 2 H+ <=> 4-Hydroxylamino-2,6-dinitrotoluene + 2 NADP+ + H2O (R08014, EC 1.-.-.-). Catalysed by N-ethylmaleimide reductase: MYVA_4897.
* 2,4-Diamino-6-nitrotoluene <=> 2,4-Diamino-6-hydroxylaminotoluene (R08034, EC 1.12.99.6). Catalysed by hydrogenase large subunit: MYVA_2290; hydrogenase small subunit: hyaA (MYVA_2291).
* Trinitrotoluene <=> 4-Hydroxylamino-2,6-dinitrotoluene. Trinitrotoluene + 2 NADH + 2 H+ <=> 4-Hydroxylamino-2,6-dinitrotoluene + 2 NAD+ + H2O (R08017, EC 1.-.-.-). Catalysed by N-ethylmaleimide reductase: MYVA_4897.
* Trinitrotoluene <=> 2-Hydroxylamino-4,6-dinitrotoluene. Trinitrotoluene + 2 NADH + 2 H+ <=> 2-Hydroxylamino-4,6-dinitrotoluene + 2 NAD+ + H2O (R08042, EC 1.-.-.-). Catalysed by N-ethylmaleimide reductase: MYVA_4897.
* Links (R)-(+)-Citronellal and Citronellate. (R)-(+)-Citronellal + NAD+ + H2O <=> Citronellate + NADH + H+ (R08087, EC 1.2.1.-). Catalysed by citronellol/citronellal dehydrogenase: MYVA_1517, MYVA_4054, MYVA_4065.
* Links (S)-(-)-Citronellal and Citronellate. (S)-(-)-Citronellal + NAD+ + H2O <=> Citronellate + NADH + H+ (R08096, EC 1.2.1.-). Catalysed by citronellol/citronellal dehydrogenase: MYVA_1517, MYVA_4054, MYVA_4065.
* 2-Fluorobenzoate <=> 2-Fluorocyclohexadiene-cis,cis-1,2-diol-1-carboxylate. 2-Fluorobenzoate + NADH + H+ + Oxygen <=> 2-Fluorocyclohexadiene-cis,cis-1,2-diol-1-carboxylate + NAD+ (R08100, EC 1.14.12.10). Catalysed by benzoate/toluate 1,2-dioxygenase subunit alpha: MYVA_5335; benzoate/toluate 1,2-dioxygenase subunit beta: MYVA_5336; benzoate/toluate 1,2-dioxygenase reductase component: MYVA_5337.
* 2-Fluorobenzoate <=> 6-Fluorocyclohexadiene-cis,cis-1,2-diol-1-carboxylate. 2-Fluorobenzoate + NADH + H+ + Oxygen <=> 6-Fluorocyclohexadiene-cis,cis-1,2-diol-1-carboxylate + NAD+ (R08101, EC 1.14.12.10). Catalysed by benzoate/toluate 1,2-dioxygenase subunit alpha: MYVA_5335; benzoate/toluate 1,2-dioxygenase subunit beta: MYVA_5336; benzoate/toluate 1,2-dioxygenase reductase component: MYVA_5337.
* 3-Fluorocatechol <=> 2-Fluoro-cis,cis-muconate. 3-Fluorocatechol + Oxygen <=> 2-Fluoro-cis,cis-muconate (R08114, EC 1.13.11.1). Catalysed by catechol 1,2-dioxygenase: MYVA_5332.
* 5-Fluoromuconolactone <=> 2-Maleylacetate. 5-Fluoromuconolactone + H2O <=> 2-Maleylacetate + Hydrofluoric acid (R08120, EC 3.1.1.45). Catalysed by carboxymethylenebutenolidase: MYVA_2256, MYVA_3039.
* 4-Fluorocatechol <=> 3-Fluoro-cis,cis-muconate. 4-Fluorocatechol + Oxygen <=> 3-Fluoro-cis,cis-muconate (R08115, EC 1.13.11.1). Catalysed by catechol 1,2-dioxygenase: MYVA_5332.
* 4-Fluoromuconolactone <=> 2-Maleylacetate. 4-Fluoromuconolactone + H2O <=> 2-Maleylacetate + Hydrofluoric acid (R08121, EC 3.1.1.45). Catalysed by carboxymethylenebutenolidase: MYVA_2256, MYVA_3039.
* 3-Fluorobenzoate <=> 3-Fluorocyclohexadiene-cis,cis-1,2-diol-1-carboxylate. 3-Fluorobenzoate + NADH + Oxygen + H+ <=> 3-Fluorocyclohexadiene-cis,cis-1,2-diol-1-carboxylate + NAD+ (R08108, EC 1.14.12.10). Catalysed by benzoate/toluate 1,2-dioxygenase subunit alpha: MYVA_5335; benzoate/toluate 1,2-dioxygenase subunit beta: MYVA_5336; benzoate/toluate 1,2-dioxygenase reductase component: MYVA_5337.
* 3-Fluorobenzoate <=> 5-Fluorocyclohexadiene-cis,cis-1,2-diol-1-carboxylate. 3-Fluorobenzoate + NADH + H+ + Oxygen <=> 5-Fluorocyclohexadiene-cis,cis-1,2-diol-1-carboxylate + NAD+ (R08109, EC 1.14.12.10). Catalysed by benzoate/toluate 1,2-dioxygenase subunit alpha: MYVA_5335; benzoate/toluate 1,2-dioxygenase subunit beta: MYVA_5336; benzoate/toluate 1,2-dioxygenase reductase component: MYVA_5337.
* 4-Fluorobenzoate <=> 4-Fluorocyclohexadiene-cis,cis-1,2-diol-1-carboxylate. 4-Fluorobenzoate + NADH + H+ + Oxygen <=> 4-Fluorocyclohexadiene-cis,cis-1,2-diol-1-carboxylate + NAD+ (R08110, EC 1.14.12.10). Catalysed by benzoate/toluate 1,2-dioxygenase subunit alpha: MYVA_5335; benzoate/toluate 1,2-dioxygenase subunit beta: MYVA_5336; benzoate/toluate 1,2-dioxygenase reductase component: MYVA_5337.
* Tetrachlorocatechol <=> Tetrachloro-cis,cis-muconate. Tetrachlorocatechol + Oxygen <=> Tetrachloro-cis,cis-muconate (R09134, EC 1.13.11.1). Catalysed by catechol 1,2-dioxygenase: MYVA_5332.
* 2,3,5-Trichlorodienelactone <=> 2,3,5-Trichloromaleylacetate. 2,3,5-Trichlorodienelactone + H2O <=> 2,3,5-Trichloromaleylacetate (R09136, EC 3.1.1.45). Catalysed by carboxymethylenebutenolidase: MYVA_2256, MYVA_3039.
* 3-Chloro-2-methyldienelactone <=> 3-Chloro-2-methylmaleylacetate. 3-Chloro-2-methyldienelactone + H2O <=> 3-Chloro-2-methylmaleylacetate (R09220, EC 3.1.1.45). Catalysed by carboxymethylenebutenolidase: MYVA_2256, MYVA_3039.
* 2-Chloro-5-methyl-cis-dienelactone <=> 2-Chloro-5-methylmaleylacetate. 2-Chloro-5-methyl-cis-dienelactone + H2O <=> 2-Chloro-5-methylmaleylacetate (R09222, EC 3.1.1.45). Catalysed by carboxymethylenebutenolidase: MYVA_2256, MYVA_3039.
* (S)-Limonene <=> (4S)-Limonene-1,2-epoxide. (S)-Limonene + NADH + H+ + Oxygen <=> (4S)-Limonene-1,2-epoxide + NAD+ + H2O (R09385, EC 1.14.13.107). Catalysed by limonene 1,2-monooxygenase: MYVA_1767.
* (4S)-Limonene-1,2-epoxide <=> (1R,2R,4S)-Limonene-1,2-diol. (4S)-Limonene-1,2-epoxide + H2O <=> (1R,2R,4S)-Limonene-1,2-diol (R09387, EC 3.3.2.8). Catalysed by limonene-1,2-epoxide hydrolase: MYVA_2274, MYVA_4389.
* (S)-Limonene <=> (4S)-Limonene-1,2-epoxide. (S)-Limonene + NADPH + Oxygen + H+ <=> (4S)-Limonene-1,2-epoxide + NADP+ + H2O (R09389, EC 1.14.13.107). Catalysed by limonene 1,2-monooxygenase: MYVA_1767.
* (R)-Limonene <=> Limonene-1,2-epoxide. (R)-Limonene + NADPH + Oxygen + H+ <=> Limonene-1,2-epoxide + NADP+ + H2O (R09393, EC 1.14.13.107). Catalysed by limonene 1,2-monooxygenase: MYVA_1767.
* Cholesterol <=> Cholest-4-en-3-one. Cholesterol + NAD+ <=> Cholest-4-en-3-one + NADH + H+ (R09920, EC 1.1.1.145, 5.3.3.1). Catalysed by 3beta-hydroxy-Delta5-steroid dehydrogenase / steroid Delta-isomerase: MYVA_4444.
* 1D-chiro-Inositol <=> 1-Keto-D-chiro-inositol. 1D-chiro-Inositol + NAD+ <=> 1-Keto-D-chiro-inositol + NADH + H+ (R09951, EC 1.1.1.369). Catalysed by myo-inositol 2-dehydrogenase / D-chiro-inositol 1-dehydrogenase: MYVA_0359, MYVA_3810, MYVA_3826.
* 5alpha-Androstane-3,17-dione <=> Androstenedione. 5alpha-Androstane-3,17-dione + Acceptor <=> Androstenedione + Reduced acceptor (R01834, EC 1.3.99.5). Catalysed by 3-oxo-5alpha-steroid 4-dehydrogenase: MYVA_1640, MYVA_2914, MYVA_5433.
* 5-Androstene-3,17-dione <=> Androstenedione (R09955, EC 5.3.3.1). Catalysed by steroid Delta-isomerase: MYVA_4490, MYVA_5047.
* Links beta-Citronellol and (R)-(+)-Citronellal. beta-Citronellol + NAD+ <=> (R)-(+)-Citronellal + NADH + H+ (R10125, EC 1.1.1.-). Catalysed by citronellol/citronellal dehydrogenase: MYVA_1517, MYVA_4054, MYVA_4065.
* Links (-)-Citronellol and (S)-(-)-Citronellal. (-)-Citronellol + NAD+ <=> (S)-(-)-Citronellal + NADH + H+ (R10126, EC 1.1.1.-). Catalysed by citronellol/citronellal dehydrogenase: MYVA_1517, MYVA_4054, MYVA_4065.
* Methanesulfonic acid <=> Sulfite. Methanesulfonic acid + Reduced FMN + Oxygen <=> FMN + Sulfite + H2O + Formaldehyde (R10206, EC 1.14.14.34, 1.14.14.5). Catalysed by FMN reductase: ssuE (MYVA_2838), MYVA_4042; alkanesulfonate monooxygenase: MYVA_1015, ssuD (MYVA_3318).
* 3,24-Dioxocholest-4-en-26-oyl-CoA <=> 3-Oxochol-4-en-24-oyl-CoA. 3,24-Dioxocholest-4-en-26-oyl-CoA + CoA <=> 3-Oxochol-4-en-24-oyl-CoA + Propanoyl-CoA (R13467, EC 2.3.1.16). Catalysed by acetyl-CoA acyltransferase: MYVA_1887, MYVA_2524, MYVA_4008, MYVA_4367, ltp2.
* 3-Oxochol-4-en-24-oyl-CoA <=> 3-Oxochol-4,22-dien-24-oyl-CoA. 3-Oxochol-4-en-24-oyl-CoA + Acceptor <=> 3-Oxochol-4,22-dien-24-oyl-CoA + Reduced acceptor (R13468, EC 1.3.99.-). Catalysed by 3-oxochol-4-en-24-oyl-CoA dehydrogenase: MYVA_5222.
* 3,22-Dioxochol-4-en-24-oyl-CoA <=> 3-Oxopregnene-20-carboxyl-CoA. 3,22-Dioxochol-4-en-24-oyl-CoA + CoA <=> 3-Oxopregnene-20-carboxyl-CoA + Acetyl-CoA (R13471, EC 2.3.1.16). Catalysed by acetyl-CoA acyltransferase: MYVA_1887, MYVA_2524, MYVA_4008, MYVA_4367, ltp2.
* 3-Oxo-4,17-pregnadiene-20-carboxyl-CoA <=> 17-Hydroxy-3-oxo-4-pregnene-20-carboxyl-CoA. 3-Oxo-4,17-pregnadiene-20-carboxyl-CoA + H2O <=> 17-Hydroxy-3-oxo-4-pregnene-20-carboxyl-CoA (R13473, EC 4.2.1.-). Catalysed by 3-oxo-4,17-pregnadiene-20-carboxyl-CoA hydratase alpha subunit: MYVA_5165; 3-oxo-4,17-pregnadiene-20-carboxyl-CoA hydratase beta subunit: MYVA_5164.
* 17-Hydroxy-3-oxo-4-pregnene-20-carboxyl-CoA <=> Androstenedione. 17-Hydroxy-3-oxo-4-pregnene-20-carboxyl-CoA <=> Androstenedione + Propanoyl-CoA (R13474, EC 4.1.3.-). Catalysed by 17-hydroxy-3-oxo-4-pregnene-20-carboxyl-CoA lyase: MYVA_5163.
* (2E)-3-[(3aS,4S,5R,7aS)-5-Hydroxy-7a-methyl-1-oxooctahydro-1H-inden-4-yl]prop-2-enoyl-CoA <=> 3-[(3aS,4S,5R,7aS)-5-Hydroxy-7a-methyl-1-oxooctahydro-1H-inden-4-yl]-3-hydroxypropanoyl-CoA. (2E)-3-[(3aS,4S,5R,7aS)-5-Hydroxy-7a-methyl-1-oxooctahydro-1H-inden-4-yl]prop-2-enoyl-CoA + H2O <=> 3-[(3aS,4S,5R,7aS)-5-Hydroxy-7a-methyl-1-oxooctahydro-1H-inden-4-yl]-3-hydroxypropanoyl-CoA (R13477, EC 4.2.1.-). Catalysed by enoyl-CoA hydratase: MYVA_1869.
* 3-[(3aS,4S,5R,7aS)-5-Hydroxy-7a-methyl-1-oxooctahydro-1H-inden-4-yl]-3-oxopropanoyl-CoA <=> (3aS,4S,5R,7aS)-5-Hydroxy-7a-methyl-1-oxooctahydro-1H-indene-4-carboxyl-CoA + Acetyl-CoA. 3-[(3aS,4S,5R,7aS)-5-Hydroxy-7a-methyl-1-oxooctahydro-1H-inden-4-yl]-3-oxopropanoyl-CoA + CoA <=> (3aS,4S,5R,7aS)-5-Hydroxy-7a-methyl-1-oxooctahydro-1H-indene-4-carboxyl-CoA + Acetyl-CoA (R13479, EC 2.3.1.16). Catalysed by acetyl-CoA acyltransferase: MYVA_1887, MYVA_2524, MYVA_4008, MYVA_4367, ltp2.
* (3aS,4S,5R,7aS)-5-Hydroxy-7a-methyl-1-oxooctahydro-1H-indene-4-carboxyl-CoA <=> (7aS)-7a-Methyl-1,5-dioxo-2,3,5,6,7,7a-hexahydro-1H-indene-4-carboxyl-CoA (R13480). Catalysed by hydroxylacyl dehydrogenase: MYVA_5194; acyl-CoA dehydrogenase: MYVA_5183.
* (3R)-2-(2-carboxyethyl)-3-methyl-6-oxocyclohex-1-ene-1-carboxyl-CoA <=> 9-Carboxy-6-methyl-3,7-dioxononanoyl-CoA. (3R)-2-(2-carboxyethyl)-3-methyl-6-oxocyclohex-1-ene-1-carboxyl-CoA + H2O <=> 9-Carboxy-6-methyl-3,7-dioxononanoyl-CoA (R13482, EC 4.1.-.-). Catalysed by COCHEA-CoA hydrolase alpha subunit: MYVA_5181; COCHEA-CoA hydrolase beta subunit: MYVA_5182.
* 9-Carboxy-6-methyl-3,7-dioxononanoyl-CoA <=> 7-Carboxy-4-methyl-5-oxoheptanoyl-CoA. 9-Carboxy-6-methyl-3,7-dioxononanoyl-CoA + CoA <=> 7-Carboxy-4-methyl-5-oxoheptanoyl-CoA + Acetyl-CoA (R13483, EC 2.3.1.16). Catalysed by acetyl-CoA acyltransferase: MYVA_1887, MYVA_2524, MYVA_4008, MYVA_4367, ltp2.
* Guanidine <=> Carboxyguanidine. ATP + Guanidine + HCO3- <=> ADP + Orthophosphate + Carboxyguanidine (R13626, EC 6.3.4.26). Catalysed by urea/guanidine carboxylase: MYVA_0191.
* Carboxyguanidine <=> Urea-1-carboxylate. Carboxyguanidine + H2O <=> Urea-1-carboxylate + Ammonia (R13628, EC 3.5.1.140). Catalysed by carboxyguanidine deiminase: MYVA_0193; carboxyguanidine deiminase: MYVA_0192.

Other genes on the map:
* MYVA_4356: alpha-methylacyl-CoA racemase [K01796; EC 5.1.99.4]
* MYVA_5434: ferredoxin [K04755]
* MYVA_4692: alkanesulfonate monooxygenase [K17228; EC 1.14.14.35]
* MYVA_5167: acyl-CoA dehydrogenase [K22821; EC 1.3.99.-]
* MYVA_5166: acyl-CoA dehydrogenase [K22822; EC 1.3.99.-]
* fadE33 (MYVA_5199): 5OH-HIP-CoA dehydrogenase [K28221; EC 1.3.99.-]
* MYVA_5178: 3-hydroxyl acyl-CoA dehydrogenase [K28225; EC 1.1.-.-]
* MYVA_5180: HIEC-CoA hydrolase [K28227; EC 4.1.-.-]
* MYVA_5197: acyl-CoA dehydrogenase [K28230; EC 1.3.99.-]
* echA13_1 (MYVA_4022): enoyl-CoA hydratase [K28232; EC 4.2.1.-]
* MYVA_5073: enoyl-CoA hydratase [K28232; EC 4.2.1.-]

Modules complete in this genome:
* Pentose phosphate pathway (Pentose phosphate cycle) (M00004)
* Pentose phosphate pathway, oxidative phase, glucose-6P => ribulose-5P (M00006)
* Pentose phosphate pathway, non-oxidative phase, fructose-6P => ribose-5P (M00007)
* Assimilatory sulfate reduction, sulfate => H2S (M00176)
* Trans-cinnamate degradation, trans-cinnamate => acetyl-CoA (M00545)
* Dissimilatory nitrate reduction, nitrate => ammonia (M00530)
* Phosphate acetyltransferase-acetate kinase pathway, acetyl-CoA => acetate (M00579)
* CAM (Crassulacean acid metabolism), dark (M00168)
